Ascorbate and aldarate metabolism in Frischella perrara
Subsystem of KBase model GCF_000807275.1, a genome-scale metabolic model of Frischella perrara. It holds 3 reactions and 1 gene.
The model file names no subsystems; reactions are grouped by the subsystem or pathway that their identifiers have in BiGG, VMH, KEGG or MetaCyc, so a group may be only a fragment of its pathway.

- H2O + L-Ascorbate 6-phosphate => 3-keto-L-gulonate-6-phosphate in the cytosol. L-ascorbate 6-phosphate lactonase (EC 3.1.1.-), encoded by FPB0191_RS06010.
- Pyruvate + Glycolaldehyde => 2-Dehydro-3-deoxy-L-pentonate in the cytosol. 2-dehydro-3-deoxy-L-pentonate glycolaldehyde-lyase (pyruvate-forming) (EC 4.1.2.18, 4.1.2.28), no gene assigned.
- 2-Dehydro-3-deoxy-L-pentonate => H2O + 2,5-Dioxopentanoate in the cytosol. 2-Dehydro-3-deoxy-L-arabinonate hydro-lyase (EC 4.2.1.141, 4.2.1.43), no gene assigned.